Transport in Paucilactobacillus hokkaidonensis
Subsystem of Lactobacillus hokkaidonensis strain DSM 26202 (Tjmoutinho/Lactobacillus), a genome-scale metabolic model of Paucilactobacillus hokkaidonensis. It holds 96 reactions and 69 genes.
The model file names no subsystems; reactions are grouped by the subsystem or pathway that their identifiers have in BiGG, VMH, KEGG or MetaCyc, so a group may be only a fragment of its pathway.

reaction | equation | compartment | EC | gene rule | PMID
hydrogenase (ubiquinone-8: 2 protons) | 2 H+ [cytosol] + H2 [cytosol] + Ubiquinone-8 [cytosol] => 2 H+ [extracellular] + Ubiquinol-8 [cytosol] | several | 1.18.99.1 | 1193095_._8_._peg_._22 | -
L-methionine R-oxide transport via ABC system | H2O [cytosol] + ATP [cytosol] + L-methionine R-oxide [extracellular] => ADP [cytosol] + Phosphate [cytosol] + H+ [cytosol] + L-methionine R-oxide [cytosol] | several | - | (1193095_._8_._peg_._1706 or 1193095_._8_._peg_._1850) and (1193095_._8_._peg_._1707 or 1193095_._8_._peg_._1848) | -
Lead (Pb+2) ABC transporter | H2O [cytosol] + ATP [cytosol] + Pb [cytosol] => ADP [cytosol] + Phosphate [cytosol] + H+ [cytosol] + Pb [extracellular] | several | - | 1193095_._8_._peg_._2311 or 1193095_._8_._peg_._2320 or 1193095_._8_._peg_._358 or 1193095_._8_._peg_._720 | -
glycine transport in/out via proton symport | Glycine [extracellular] + H+ [extracellular] <=> Glycine [cytosol] + H+ [cytosol] | several | 2.A.3.1.- | 1193095_._8_._peg_._2239 or 1193095_._8_._peg_._362 or 1193095_._8_._peg_._942 | -
salicin transport via PEP:Pyr PTS | Phosphoenolpyruvate [cytosol] + Salicin [extracellular] <=> Pyruvate [cytosol] + Salicin-6P [cytosol] | several | - | 1193095_._8_._peg_._1728 | -
D-glucosamine transport via PEP:Pyr PTS | Phosphoenolpyruvate [cytosol] + GLUM [extracellular] <=> Pyruvate [cytosol] + D-Glucosamine phosphate [cytosol] | several | - | 1193095_._8_._peg_._1728 | -
D-fructose transport via PEP:Pyr PTS | Phosphoenolpyruvate [cytosol] + D-Fructose [extracellular] <=> Pyruvate [cytosol] + D-fructose-1-phosphate [cytosol] | several | - | 1193095_._8_._peg_._1728 | -
mannitol transport via PEP:Pyr PTS | Phosphoenolpyruvate [cytosol] + D-Mannitol [extracellular] <=> Pyruvate [cytosol] + D-mannitol-1-phosphate [cytosol] | several | - | 1193095_._8_._peg_._1728 | -
maltose transport via PEP:Pyr PTS | Phosphoenolpyruvate [cytosol] + Maltose [extracellular] <=> Pyruvate [cytosol] + maltose-6-phosphate [cytosol] | several | - | 1193095_._8_._peg_._1728 | -
sucrose transport via PEP:Pyr PTS | Phosphoenolpyruvate [cytosol] + Sucrose [extracellular] <=> Pyruvate [cytosol] + 6-Phosphosucrose [cytosol] | several | - | 1193095_._8_._peg_._1728 | -
Galactitol transport via PEP:Pyr PTS | Phosphoenolpyruvate [cytosol] + Dulcose [extracellular] <=> Pyruvate [cytosol] + Galactitol 1-phosphate [cytosol] | several | - | 1193095_._8_._peg_._1728 | -
N-Acetyl-D-glucosamine transport via PEP:Pyr PTS | Phosphoenolpyruvate [cytosol] + N-Acetyl-D-glucosamine [extracellular] <=> Pyruvate [cytosol] + N-Acetyl-D-glucosamine 6-phosphate [cytosol] | several | - | 1193095_._8_._peg_._1728 and 1193095_._8_._peg_._25 and 1193095_._8_._peg_._25 | -
arbutin transport via PEP:Pyr PTS | Phosphoenolpyruvate [cytosol] + Ursin [extracellular] <=> Pyruvate [cytosol] + Arbutin-6P [cytosol] | several | - | 1193095_._8_._peg_._1728 | -
D-sorbitol transport via PEP:Pyr PTS | Phosphoenolpyruvate [cytosol] + Sorbitol [extracellular] <=> Pyruvate [cytosol] + Sorbitol 6-phosphate [cytosol] | several | - | 1193095_._8_._peg_._1728 | -
D-mannose transport via PEP:Pyr PTS | Phosphoenolpyruvate [cytosol] + D-Mannose [extracellular] <=> Pyruvate [cytosol] + D-mannose-6-phosphate [cytosol] | several | - | 1193095_._8_._peg_._1728 | -
D-glucose transport via PEP:Pyr PTS | D-Glucose [extracellular] + Phosphoenolpyruvate [cytosol] <=> Pyruvate [cytosol] + D-glucose-6-phosphate [cytosol] | several | - | 1193095_._8_._peg_._1728 | -
trehalose transport via PEP:Pyr PTS | Phosphoenolpyruvate [cytosol] + TRHL [extracellular] <=> Pyruvate [cytosol] + Trehalose 6-phosphate [cytosol] | several | - | 1193095_._8_._peg_._1728 | -
Cadmium-translocating P-type ATPase | H2O [cytosol] + ATP [cytosol] + Cd2+ [cytosol] => ADP [cytosol] + Phosphate [cytosol] + H+ [cytosol] + Cd2+ [extracellular] | several | 3.6.3.3, 3.6.3.46, 3.A.3.-.- | 1193095_._8_._peg_._2311 or 1193095_._8_._peg_._2320 or 1193095_._8_._peg_._358 or 1193095_._8_._peg_._720 | -
H2Ot5 | H2O [cytosol] => H2O [extracellular] | several | - | - | -
Na+/glutamate symport | L-Glutamate [extracellular] + Na+ [extracellular] <=> L-Glutamate [cytosol] + Na+ [cytosol] | several | - | (1193095_._8_._peg_._1888 or 1193095_._8_._peg_._647) or 1193095_._8_._peg_._1196 | -
NAD(P) transhydrogenase | NADH [cytosol] + NADP [cytosol] + 2 H+ [extracellular] <=> NAD [cytosol] + NADPH [cytosol] + 2 H+ [cytosol] | several | 1.6.1.1 | (1193095_._8_._peg_._1315 or 1193095_._8_._peg_._1316) and 1193095_._8_._peg_._1317 | -
L-arabinose transport via proton symport | H+ [extracellular] + L-Arabinose [extracellular] <=> H+ [cytosol] + L-Arabinose [cytosol] | several | - | 1193095_._8_._peg_._851 | -
D-gluconate transport via proton symport, reversible | H+ [extracellular] + GLCN [extracellular] <=> H+ [cytosol] + GLCN [cytosol] | several | - | 1193095_._8_._peg_._551 or 1193095_._8_._peg_._998 | -
Ammonia transport via diffusion | NH3 [extracellular] <=> NH3 [cytosol] | several | - | 1193095_._8_._peg_._659 | -
hexanesulfonate transport via ABC system | H2O [cytosol] + ATP [cytosol] + hexanesulfonate [extracellular] => ADP [cytosol] + Phosphate [cytosol] + H+ [cytosol] + hexanesulfonate [cytosol] | several | - | 1193095_._8_._peg_._438 | -
phosphate-transporting ATPase | H2O [cytosol] + ATP [cytosol] + Phosphate [extracellular] <=> ADP [cytosol] + 2 Phosphate [cytosol] + H+ [cytosol] | several | 3.6.3.27, 3.A.1.7.-, 7.3.2.1 | (1193095_._8_._peg_._2064 or 1193095_._8_._peg_._2065) and 1193095_._8_._peg_._2066 and 1193095_._8_._peg_._2067 and 1193095_._8_._peg_._2068 | -
nonpolar-amino-acid-transporting ATPase | H2O [cytosol] + ATP [cytosol] + L-Methionine [extracellular] => ADP [cytosol] + Phosphate [cytosol] + L-Methionine [cytosol] + H+ [cytosol] | several | 3.6.3.22 | (1193095_._8_._peg_._1706 or 1193095_._8_._peg_._1850) and (1193095_._8_._peg_._1707 or 1193095_._8_._peg_._1848) | -
cytochrome oxidase bo3 (ubiquinol-8: 2.5 protons) | 0.5 O2 [cytosol] + 2.5 H+ [cytosol] + Ubiquinol-8 [cytosol] => H2O [cytosol] + 2.5 H+ [extracellular] + Ubiquinone-8 [cytosol] | several | - | 1193095_._8_._peg_._21 and 1193095_._8_._peg_._22 | -
Choline ABC transport | H2O [cytosol] + ATP [cytosol] + Choline sulfate [extracellular] => ADP [cytosol] + Phosphate [cytosol] + H+ [cytosol] + Choline sulfate [cytosol] | several | - | 1193095_._8_._peg_._391 | -
zinc transport via ABC system | H2O [cytosol] + ATP [cytosol] + Zn2+ [extracellular] => ADP [cytosol] + Phosphate [cytosol] + Zn2+ [cytosol] + H+ [cytosol] | several | 3.A.1.15.-, 7.2.2.s | 1193095_._8_._peg_._458 | -
choline transport via ABC system | H2O [cytosol] + ATP [cytosol] + Choline [extracellular] => ADP [cytosol] + Phosphate [cytosol] + H+ [cytosol] + Choline [cytosol] | several | - | 1193095_._8_._peg_._391 | -
ethanesulfonate transport via ABC system | H2O [cytosol] + ATP [cytosol] + ethanesulfonate [extracellular] => ADP [cytosol] + Phosphate [cytosol] + H+ [cytosol] + ethanesulfonate [cytosol] | several | - | 1193095_._8_._peg_._438 | -
ATP phosphohydrolase (taurine-importing) | H2O [cytosol] + ATP [cytosol] + Taurine [extracellular] => ADP [cytosol] + Phosphate [cytosol] + H+ [cytosol] + Taurine [cytosol] | several | 3.6.3.36, 3.A.1.17.- | 1193095_._8_._peg_._438 | -
2-dehydro-3-deoxy-D-gluconate transport via proton symport, reversible | H+ [extracellular] + 2-keto-3-deoxygluconate [extracellular] <=> H+ [cytosol] + 2-keto-3-deoxygluconate [cytosol] | several | - | 1193095_._8_._peg_._1106 | -
D-serine transport via proton symport | H+ [extracellular] + D-Serine [extracellular] <=> H+ [cytosol] + D-Serine [cytosol] | several | 2.A.3.1.- | 1193095_._8_._peg_._2239 or 1193095_._8_._peg_._362 or 1193095_._8_._peg_._942 | -
SERt2 | L-Serine [extracellular] + H+ [extracellular] <=> L-Serine [cytosol] + H+ [cytosol] | several | 2.A.42.-.- | 1193095_._8_._peg_._2239 or 1193095_._8_._peg_._362 or 1193095_._8_._peg_._942 | -
D-xylose transport in via proton symport | H+ [extracellular] + Xylose [extracellular] <=> H+ [cytosol] + Xylose [cytosol] | several | - | 1193095_._8_._peg_._851 or (1193095_._8_._peg_._324 or 1193095_._8_._peg_._347 or 1193095_._8_._peg_._980) or 1193095_._8_._peg_._977 | -
D-methionine transport via ABC system | H2O [cytosol] + ATP [cytosol] + D-Methionine [extracellular] => ADP [cytosol] + Phosphate [cytosol] + H+ [cytosol] + D-Methionine [cytosol] | several | 7.4.2.j | (1193095_._8_._peg_._1706 or 1193095_._8_._peg_._1850) and (1193095_._8_._peg_._1707 or 1193095_._8_._peg_._1848) | -
Butyro-betaine ABC transport | H2O [cytosol] + ATP [cytosol] + Butyro-betaine [extracellular] => ADP [cytosol] + Phosphate [cytosol] + H+ [cytosol] + Butyro-betaine [cytosol] | several | - | (1193095_._8_._peg_._1571 or 1193095_._8_._peg_._2117) and (1193095_._8_._peg_._1572 or 1193095_._8_._peg_._2115) and (1193095_._8_._peg_._1572 or 1193095_._8_._peg_._2116) | -
Xanthine ion-coupled transport | H+ [extracellular] + XAN [extracellular] <=> H+ [cytosol] + XAN [cytosol] | several | 2.A.40.-.- | 1193095_._8_._peg_._316 or 1193095_._8_._peg_._781 | -
riboflavin transport in via proton symport | H+ [extracellular] + Riboflavin [extracellular] <=> H+ [cytosol] + Riboflavin [cytosol] | several | - | 1193095_._8_._peg_._1411 | -
D-alanine transport via proton symport | H+ [extracellular] + D-Alanine [extracellular] <=> H+ [cytosol] + D-Alanine [cytosol] | several | 2.A.3.1.- | (1193095_._8_._peg_._2239 or 1193095_._8_._peg_._362 or 1193095_._8_._peg_._942) or (1193095_._8_._peg_._2239 or 1193095_._8_._peg_._362 or 1193095_._8_._peg_._942) | -
D-galactose transport in via proton symport | H+ [extracellular] + Galactose [extracellular] <=> H+ [cytosol] + Galactose [cytosol] | several | - | 1193095_._8_._peg_._851 | -
monosaccharide-transporting ATPase | H2O [cytosol] + ATP [cytosol] + Thyminose [extracellular] => ADP [cytosol] + Phosphate [cytosol] + H+ [cytosol] + Thyminose [cytosol] | several | 3.6.3.17 | 1193095_._8_._peg_._166 and 1193095_._8_._peg_._167 and 1193095_._8_._peg_._168 | -
L-lactate reversible transport via proton symport | H+ [extracellular] + L-Lactate [extracellular] <=> H+ [cytosol] + L-Lactate [cytosol] | several | - | 1193095_._8_._peg_._199 | -
Isethionate transport via ABC system | H2O [cytosol] + ATP [cytosol] + Isethionate [extracellular] => ADP [cytosol] + Phosphate [cytosol] + H+ [cytosol] + Isethionate [cytosol] | several | - | 1193095_._8_._peg_._438 | -
butanesulfonate transport via ABC system | H2O [cytosol] + ATP [cytosol] + butanesulfonate [extracellular] => ADP [cytosol] + Phosphate [cytosol] + H+ [cytosol] + butanesulfonate [cytosol] | several | - | 1193095_._8_._peg_._438 | -
L-lysine reversible transport via proton symport | L-Lysine [extracellular] + H+ [extracellular] <=> L-Lysine [cytosol] + H+ [cytosol] | several | - | 1193095_._8_._peg_._114 | -
Glycine betaine transport via ABC system | H2O [cytosol] + ATP [cytosol] + BET [extracellular] => ADP [cytosol] + Phosphate [cytosol] + H+ [cytosol] + BET [cytosol] | several | 3.A.1.12.- | ((1193095_._8_._peg_._1571 or 1193095_._8_._peg_._2117) and (1193095_._8_._peg_._1572 or 1193095_._8_._peg_._2115) and (1193095_._8_._peg_._1572 or 1193095_._8_._peg_._2116)) or (1193095_._8_._peg_._1571 or 1193095_._8_._peg_._2117) | -
ATP phosphohydrolase (ferric-ion-transporting) | H2O [cytosol] + ATP [cytosol] + fe3 [extracellular] => ADP [cytosol] + Phosphate [cytosol] + H+ [cytosol] + fe3 [cytosol] | several | 3.6.3.30, 7.2.2.e | - | -
Proton sodium antiport | H+ [cytosol] + Na+ [extracellular] <=> H+ [extracellular] + Na+ [cytosol] | several | - | 1193095_._8_._peg_._2118 or (1193095_._8_._peg_._1308 or 1193095_._8_._peg_._907 or 1193095_._8_._peg_._908 or 1193095_._8_._peg_._995) or (1193095_._8_._peg_._1308 or 1193095_._8_._peg_._907 or 1193095_._8_._peg_._908 or 1193095_._8_._peg_._995) | -
manganese transport in via proton symport | Mn2+ [extracellular] + H+ [extracellular] => Mn2+ [cytosol] + H+ [cytosol] | several | 2.A.55.-.- | 1193095_._8_._peg_._129 or 1193095_._8_._peg_._1986 or 1193095_._8_._peg_._200 | -
cobalt transport in/out via permease (no H+) | Co2+ [cytosol] <=> Co2+ [extracellular] | several | - | 1193095_._8_._peg_._251 or 1193095_._8_._peg_._924 | -
arsenobetaine transport in via ABC system | H2O [cytosol] + ATP [cytosol] + ARSENOBETAINE [extracellular] => ADP [cytosol] + Phosphate [cytosol] + H+ [cytosol] + ARSENOBETAINE [cytosol] | several | - | (1193095_._8_._peg_._1571 or 1193095_._8_._peg_._2117) and (1193095_._8_._peg_._1572 or 1193095_._8_._peg_._2115) and (1193095_._8_._peg_._1572 or 1193095_._8_._peg_._2116) | -
L-methionine S-oxide transport via ABC system | H2O [cytosol] + ATP [cytosol] + L-Methionine S-oxide [extracellular] => ADP [cytosol] + Phosphate [cytosol] + H+ [cytosol] + L-Methionine S-oxide [cytosol] | several | - | (1193095_._8_._peg_._1706 or 1193095_._8_._peg_._1850) and (1193095_._8_._peg_._1707 or 1193095_._8_._peg_._1848) | -
Transport of a-ketoglutarate, extracellular | 2-Oxoglutarate [extracellular] + H+ [extracellular] <=> 2-Oxoglutarate [cytosol] + H+ [cytosol] | several | 2.A.1.6.- | 1193095_._8_._peg_._581 | -
Mercury (Hg+2) ABC transporter | H2O [cytosol] + ATP [cytosol] + Hg2+ [cytosol] => ADP [cytosol] + Phosphate [cytosol] + H+ [cytosol] + Hg2+ [extracellular] | several | - | 1193095_._8_._peg_._2311 or 1193095_._8_._peg_._2320 or 1193095_._8_._peg_._358 or 1193095_._8_._peg_._720 | -
cysteate transport via ABC system | H2O [cytosol] + ATP [cytosol] + L-Cysteate [extracellular] => ADP [cytosol] + Phosphate [cytosol] + H+ [cytosol] + L-Cysteate [cytosol] | several | - | 1193095_._8_._peg_._438 | -
MOPS transport via ABC system | H2O [cytosol] + ATP [cytosol] + MOPS [extracellular] => ADP [cytosol] + Phosphate [cytosol] + H+ [cytosol] + MOPS [cytosol] | several | - | 1193095_._8_._peg_._438 | -
cytochrome oxidase bd (menaquinol-8: 2 protons) | 0.5 O2 [cytosol] + 2 H+ [cytosol] + Menaquinol 8 [cytosol] => H2O [cytosol] + 2 H+ [extracellular] + Menaquinone 8 [cytosol] | several | - | 1193095_._8_._peg_._22 or 1193095_._8_._peg_._21 | -
Hypoxanthine ion-coupled transport | H+ [extracellular] + HYXN [extracellular] <=> H+ [cytosol] + HYXN [cytosol] | several | - | 1193095_._8_._peg_._312 | -
Crotono-betaine ABC transport | H2O [cytosol] + ATP [cytosol] + crotonobetaine [extracellular] => ADP [cytosol] + Phosphate [cytosol] + H+ [cytosol] + crotonobetaine [cytosol] | several | - | (1193095_._8_._peg_._1571 or 1193095_._8_._peg_._2117) and (1193095_._8_._peg_._1572 or 1193095_._8_._peg_._2115) and (1193095_._8_._peg_._1572 or 1193095_._8_._peg_._2116) | -
sulfoacetate transport via ABC system | H2O [cytosol] + ATP [cytosol] + Sulfoacetate [extracellular] => ADP [cytosol] + Phosphate [cytosol] + H+ [cytosol] + Sulfoacetate [cytosol] | several | - | 1193095_._8_._peg_._438 | -
Biotin ABC transporter | H2O [cytosol] + ATP [cytosol] + BIOT [extracellular] => ADP [cytosol] + Phosphate [cytosol] + H+ [cytosol] + BIOT [cytosol] | several | - | 1193095_._8_._peg_._955 | -
O2 transport via diffusion | O2 [extracellular] <=> O2 [cytosol] | several | - | - | -
methanesulfonate transport via ABC system | H2O [cytosol] + ATP [cytosol] + methanesulfonate [extracellular] => ADP [cytosol] + Phosphate [cytosol] + H+ [cytosol] + methanesulfonate [cytosol] | several | - | 1193095_._8_._peg_._438 | -
Uracil permease | H+ [extracellular] + Uracil [extracellular] <=> H+ [cytosol] + Uracil [cytosol] | several | 2.A.40.-.- | 1193095_._8_._peg_._1724 | -
ATP phosphohydrolase (polar-amino-acid-importing) | H2O [cytosol] + ATP [cytosol] + L-Glutamine [extracellular] => ADP [cytosol] + Phosphate [cytosol] + L-Glutamine [cytosol] + H+ [cytosol] | several | 3.6.3.21, 7.4.2.1 | 1193095_._8_._peg_._970 | -
Potassium uptake | K+ [extracellular] <=> K+ [cytosol] | several | 1.A.1.-.- | 1193095_._8_._peg_._1635 | -
thiamine transport via ABC system | H2O [cytosol] + ATP [cytosol] + Thiamin [extracellular] => ADP [cytosol] + Phosphate [cytosol] + H+ [cytosol] + Thiamin [cytosol] | several | 7.6.2.p | 1193095_._8_._peg_._911 and 1193095_._8_._peg_._912 | -
CO2 transporter via diffusion | CO2 [extracellular] <=> CO2 [cytosol] | several | - | - | -
TYRt6 | H+ [extracellular] + L-Tyrosine [extracellular] => H+ [cytosol] + L-Tyrosine [cytosol] | several | 2.A.3.1.- | - | -
L-tryptophan transport in via proton symport | L-Tryptophan [extracellular] + H+ [extracellular] => L-Tryptophan [cytosol] + H+ [cytosol] | several | 2.A.3.1.- | - | -
Menaquinone transport | Menaquinone 7 [extracellular] => Menaquinone 7 [cytosol] | several | - | - | -
ATP-dependent permease AUS1 | Lanosterol [extracellular] => Lanosterol [cytosol] | several | - | - | -
sulfate transport in via proton symport | Sulfate [extracellular] + H+ [extracellular] => Sulfate [cytosol] + H+ [cytosol] | several | 2.A.53.-.- | - | -
spermidine transport via ABC system | H2O [cytosol] + ATP [cytosol] + Spermidine [extracellular] => ADP [cytosol] + Phosphate [cytosol] + H+ [cytosol] + Spermidine [cytosol] | several | 3.6.3.31 | - | -
chlorideion transport out via diffusion | Cl- [extracellular] => Cl- [cytosol] | several | - | - | -
calcium transport in/out via proton antiporter | Ca2+ [extracellular] + H+ [cytosol] => Ca2+ [cytosol] + H+ [extracellular] | several | 2.A.19.-.- | - | -
CoA transporter | CoA [extracellular] => CoA [cytosol] | several | - | - | -
oxidized glutathione irreversible uniport | Oxidized glutathione [extracellular] => Oxidized glutathione [cytosol] | several | - | - | -
PHEt6 | L-Phenylalanine [extracellular] + H+ [extracellular] => L-Phenylalanine [cytosol] + H+ [cytosol] | several | 2.A.3.1.- | - | -
Octadecanoate transport via proton symport | H+ [extracellular] + ocdca [extracellular] => H+ [cytosol] + ocdca [cytosol] | several | - | - | -
L-valine transport in via proton symport | H+ [extracellular] + L-Valine [extracellular] => H+ [cytosol] + L-Valine [cytosol] | several | - | - | -
NMN permease | Nicotinamide ribonucleotide [extracellular] => Nicotinamide ribonucleotide [cytosol] | several | - | - | -
folate transport via proton simport | H+ [extracellular] + Folate [extracellular] => H+ [cytosol] + Folate [cytosol] | several | - | - | -
nonpolar-amino-acid-transporting ATPase | H2O [cytosol] + ATP [cytosol] + L-Leucine [extracellular] => ADP [cytosol] + Phosphate [cytosol] + H+ [cytosol] + L-Leucine [cytosol] | several | 3.6.3.22 | - | -
Branched chain amino acid:H+ symporter (Isoleucine) | H+ [extracellular] + L-Isoleucine [extracellular] => H+ [cytosol] + L-Isoleucine [cytosol] | several | - | - | -
ATP phosphohydrolase (polar-amino-acid-importing) | H2O [cytosol] + ATP [cytosol] + L-Cysteine [extracellular] => ADP [cytosol] + Phosphate [cytosol] + H+ [cytosol] + L-Cysteine [cytosol] | several | 3.6.3.21 | - | -
Heme transport via ABC system | H2O [cytosol] + ATP [cytosol] + Heme [extracellular] => ADP [cytosol] + Phosphate [cytosol] + Heme [cytosol] + H+ [cytosol] | several | - | - | -
Copper transport via ABC system | H2O [cytosol] + ATP [cytosol] + Cu2+ [extracellular] => ADP [cytosol] + Phosphate [cytosol] + Cu2+ [cytosol] + H+ [cytosol] | several | - | 1193095_._8_._peg_._2311 or 1193095_._8_._peg_._2320 or 1193095_._8_._peg_._358 or 1193095_._8_._peg_._720 | -
Copper-transporting ATPase | H2O [cytosol] + ATP [cytosol] + Cu2+ [cytosol] => ADP [cytosol] + Phosphate [cytosol] + Cu2+ [extracellular] + H+ [cytosol] | several | 3.6.3.-, 3.6.3.4, 3.A.3.-.- | 1193095_._8_._peg_._2311 or 1193095_._8_._peg_._2320 or 1193095_._8_._peg_._358 or 1193095_._8_._peg_._720 | -
Mg2+-importing ATPase | H2O [cytosol] + ATP [cytosol] + Mg [extracellular] => ADP [cytosol] + Phosphate [cytosol] + H+ [cytosol] + Mg [cytosol] | several | 3.6.3.2, 7.2.2.m | - | -
magnesium transport in/out via permease (no H+) | Mg [cytosol] <=> Mg [extracellular] | several | 1.A.35.-.- | 1193095_._8_._peg_._251 or 1193095_._8_._peg_._924 | -
monosaccharide-transporting ATPase | H2O [cytosol] + ATP [cytosol] + D-Ribose [extracellular] => ADP [cytosol] + Phosphate [cytosol] + H+ [cytosol] + D-Ribose [cytosol] | several | 3.6.3.17 | 1193095_._8_._peg_._166 and 1193095_._8_._peg_._167 and 1193095_._8_._peg_._168 | -
D-ribose transport out via ABC system | H2O [cytosol] + ATP [cytosol] + D-Ribose [cytosol] => ADP [cytosol] + Phosphate [cytosol] + H+ [cytosol] + D-Ribose [extracellular] | several | 3.A.1.2.- | 1193095_._8_._peg_._166 and 1193095_._8_._peg_._167 and 1193095_._8_._peg_._168 | -